Lipopolysaccharide biosynthesis in Pseudoxanthomonas spadix (strain BD-a59)
Subsystem of Path2Models BMID000000141005, a genome-scale metabolic model of Pseudoxanthomonas spadix (strain BD-a59). It holds 13 reactions and 23 genes.
The model assigns no subsystems; reactions are grouped by the KEGG pathway of their KEGG reaction, so a group may be only a fragment of its pathway. Arrows are two-way because the pipeline did not curate directions.

reaction | equation | compartment | EC | gene rule | PMID
MNXR37169_i: R05146 | (KDO)2-(lauroyl)-lipid IVA + holo-[acyl-carrier protein] <-> a dodecanoyl-[acp] + (KDO)2-lipid IVA | intracellular | 2.3.1.- | DSC_13595 or MetaCyc_GH5V_2558_MONOMER or MetaCyc_GH5V_2560_MONOMER | -
MNXR3620_i: CMP-3-deoxy-D-manno-oct-2-ulosonate:(KDO)-lipid IVA 3-deoxy-D-manno-oct-2-ulosonate transferase | H(+) + CMP + (KDO)2-lipid IVA <-> (KDO)-lipid IVA + CMP-3-deoxy-D-manno-octulosonate | intracellular | 2.4.99.13 | DSC_13590 or MetaCyc_GH5V_2557_MONOMER | -
MNXR3174_i: CTP:3-deoxy-D-manno-octulosonate cytidylyltransferase | H(+) + diphosphate(3-) + CMP-3-deoxy-D-manno-octulosonate <-> CTP(3-) + 3-deoxy-D-manno-octulosonate | intracellular | 2.7.7.38 | DSC_09070 or MetaCyc_GH5V_1636_MONOMER | -
MNXR3175_i: 3-Deoxy-D-manno-octulosonate-8-phosphate 8-phosphohydrolase | phosphate + 3-deoxy-D-manno-octulosonate <-> 8-phosphonato-3-deoxy-D-manno-oct-2-ulosonate(3-) + H2O | intracellular | 3.1.3.45 | DSC_05645 or MetaCyc_GH5V_935_MONOMER | -
MNXR3176_i: phosphoenolpyruvate:D-arabinose-5-phosphate C-(1-carboxyvinyl)transferase (phosphate-hydrolysing, 2-carboxy-2-oxoethyl-forming) | D-arabinose 5-phosphate + H2O + phosphoenolpyruvate <-> 8-phosphonato-3-deoxy-D-manno-oct-2-ulosonate(3-) + phosphate | intracellular | 2.5.1.55, 4.1.2.16 | DSC_00625 or MetaCyc_GH5V_3125_MONOMER | -
MNXR3619_i: CMP-3-deoxy-D-manno-oct-2-ulosonate:lipid IVA 3-deoxy-D-manno-oct-2-ulosonate transferase | H(+) + (KDO)-lipid IVA + CMP <-> lipid IVA(4-) + CMP-3-deoxy-D-manno-octulosonate | intracellular | 2.4.99.12 | DSC_13590 or MetaCyc_GH5V_2557_MONOMER | -
MNXR5010_i: ATP:2,3,2',3'-tetrakis(3-hydroxytetradecanoyl)-D-glucosaminyl-beta-D-1,6-glucosaminyl-alpha-phosphate 4-O'-phosphotransferase | H(+) + lipid IVA(4-) + ADP <-> lipid A disaccharide + ATP | intracellular | 2.7.1.130 | DSC_09075 or MetaCyc_GH5V_1637_MONOMER | -
MNXR55674_i: UDP-2,3-bis(3-hydroxytetradecanoyl)glucosamine:2,3-bis-(3-hydroxytetradecanoyl)-alpha-D-glucosaminyl-1-phosphate 2,3-bis(3-hydroxytetradecanoyl)-glucosaminyltransferase | H(+) + lipid A disaccharide + UDP <-> UDP-2,3-bis(3-hydroxytetradecanoyl)-D-glucosamine(2-) + lipid X(2-) | intracellular | 2.4.1.182 | DSC_10770 or MetaCyc_GH5V_1971_MONOMER | -
MNXR5314_i: UDP-2,3-bis[(3R)-3-hydroxymyristoyl]-alpha-D-glucosamine 2,3-bis[(3R)-3-hydroxymyristoyl]-beta-D-glucosaminyl 1-phosphate phosphohydrolase | 2 H(+) + lipid X(2-) + UMP(2-) <-> UDP-2,3-bis(3-hydroxytetradecanoyl)-D-glucosamine(2-) + H2O | intracellular | 3.6.1.54 | DSC_12540 or MetaCyc_GH5V_2342_MONOMER | -
MNXR36061_i: (3R)-3-hydroxymyristoyl-[acyl-carrier protein]:UDP-3-O-[(3R)-3-hydroxymyristoyl]-alpha-D-glucosamine N-acetyltransferase | UDP-2,3-bis(3-hydroxytetradecanoyl)-D-glucosamine(2-) + holo-[acyl-carrier protein] <-> (3R)-3-Hydroxytetradecanoyl-[acyl-carrier protein] + UDP-3-O-[(3R)-3-hydroxytetradecanoyl]-D-glucosamine(1-) | intracellular | 2.3.1.191 | DSC_10755 | -
MNXR36064_i: (R)-3-Hydroxytetradecanoly-[acyl-carrier-protein]:UDP-N-acetyl-glucosamine 3-O-(3-hydroxytetradecanoyl)transferase | UDP-3-O-[(3R)-3-hydroxytetradecanoyl]-N-acetyl-alpha-D-glucosamine + holo-[acyl-carrier protein] <-> (3R)-3-Hydroxytetradecanoyl-[acyl-carrier protein] + UDP-N-acetyl-alpha-D-glucosamine(2-) | intracellular | 2.3.1.129 | DSC_10765 | -
MNXR56025_i: UDP-3-O-[(3R)-3-hydroxymyristoyl]-N-acetylglucosamine amidohydrolase | H2O + UDP-3-O-[(3R)-3-hydroxytetradecanoyl]-N-acetyl-alpha-D-glucosamine <-> UDP-3-O-[(3R)-3-hydroxytetradecanoyl]-D-glucosamine(1-) + acetate | intracellular | 3.5.1.108 | DSC_02910 or MetaCyc_GH5V_386_MONOMER | -
MNXR9049_i: ATP:(KDO)-lipid IVA 3-deoxy-alpha-D-manno-oct-2-ulopyranose 4-phosphotransferase | H(+) + 4-phospho-(KDO)-lipid IVA + ADP <-> (KDO)-lipid IVA + ATP | intracellular | 2.7.1.166 | DSC_11970 or MetaCyc_GH5V_2217_MONOMER | -

Genes: DSC_09070, MetaCyc_GH5V_1636_MONOMER, DSC_05645, MetaCyc_GH5V_935_MONOMER, DSC_09075, MetaCyc_GH5V_1637_MONOMER, DSC_10770, MetaCyc_GH5V_1971_MONOMER, DSC_13595, MetaCyc_GH5V_2558_MONOMER, MetaCyc_GH5V_2560_MONOMER, DSC_13590, MetaCyc_GH5V_2557_MONOMER, DSC_12540, MetaCyc_GH5V_2342_MONOMER, DSC_00625, MetaCyc_GH5V_3125_MONOMER, DSC_10755, DSC_02910, MetaCyc_GH5V_386_MONOMER, DSC_10765, DSC_11970, MetaCyc_GH5V_2217_MONOMER